A KEGG organism pathway
Organism: Arthrobacter sp. NyZ413 (Prokaryotes > Bacteria > Actinomycetota > Arthrobacter)
Projected from a reference pathway through KEGG orthologs, so not all of it need apply to this organism.

Genes:
ABCW42_19115: GNAT family N-acetyltransferase [K13525]
ABCW42_02580: HSP20 family small heat-shock protein [K13993]
ABCW42_10095: Hsp20/alpha crystallin family protein [K13993]
ABCW42_20800: HSP20 family small heat-shock protein [K13993]

The pathway described above: Protein processing in endoplasmic reticulum - Arthrobacter sp. NyZ413
KEGG pathway artn04141
Class: Genetic Information Processing > Folding, sorting and degradation

The endoplasmic reticulum (ER) is a subcellular organelle where proteins are folded with the help of lumenal chaperones. Newly synthesized peptides enter the ER via the sec61 pore and are glycosylated. Correctly folded proteins are packaged into transport vesicles that shuttle them to the Golgi complex. Misfolded proteins are retained within the ER lumen in complex with molecular chaperones. Proteins that are terminally misfolded bind to BiP and are directed toward degradation through the proteasome in a process called ER-associated degradation (ERAD). Accumulation of misfolded proteins in the ER causes ER stress and activates a signaling pathway called the unfolded protein response (UPR). In certain severe situations, however, the protective mechanisms activated by the UPR are not sufficient to restore normal ER function and cells die by apoptosis.
